A KEGG organism pathway
Organism: Komagataeibacter nataicola (Prokaryotes > Bacteria > Alphaproteobacteria > Komagataeibacter)
Genes are placed on KEGG's reference pathway by orthology. The organism may not use every step.

[Reactions]
  2-Hydroxy-2,4-pentadienoate => 4-Hydroxy-2-oxopentanoate. 2-Hydroxy-2,4-pentadienoate + H2O <=> 4-Hydroxy-2-oxopentanoate (R02601, EC 4.2.1.80). Catalysed by 2-keto-4-pentenoate hydratase: B0W47_01395, B0W47_06490.
  epsilon-Caprolactone => 6-Hydroxyhexanoic acid. epsilon-Caprolactone + H2O <=> 6-Hydroxyhexanoic acid (R03751, EC 3.1.1.17). Catalysed by gluconolactonase: B0W47_10430.
  1-Hydroxymethylnaphthalene => 1-Naphthaldehyde. 1-Hydroxymethylnaphthalene + NAD+ <=> 1-Naphthaldehyde + NADH + H+ (R06917, EC 1.1.1.1). Catalysed by S-(hydroxymethyl)glutathione dehydrogenase / alcohol dehydrogenase: B0W47_02915, B0W47_15065, B0W47_16270; alcohol dehydrogenase, propanol-preferring: B0W47_03250, B0W47_11445.
  (2-Naphthyl)methanol => 2-Naphthaldehyde. (2-Naphthyl)methanol + NAD+ <=> 2-Naphthaldehyde + NADH + H+ (R06927, EC 1.1.1.1). Catalysed by S-(hydroxymethyl)glutathione dehydrogenase / alcohol dehydrogenase: B0W47_02915, B0W47_15065, B0W47_16270; alcohol dehydrogenase, propanol-preferring: B0W47_03250, B0W47_11445.

This pathway is Degradation of aromatic compounds - Komagataeibacter nataicola.
KEGG pathway kna01220
Class: Pathway map
